Organism: Escherichia coli
Category: Metabolic

Description:
Phospholipids are membrane components in E. coli. The major phospholipids of E. coli are phosphatidylethanolamine, phosphatidylglycerol and cardiolipin. All phospholipids contain sn-glycerol-3-phosphate esterified with fatty acids at the sn-1 and sn-2 positions. The reaction starts from a glycerone phosphate (dihydroxyacetone phosphate) produced in glycolysis. The glycerone phosphate is transformed to a sn-glycerol 3-phosphate (glycerol 3 phosphate) by NADPH driven glycerol-3-phosphate dehydrogenase. Sn-glycerol 3-phosphate is transformed to a 1-acyl-sn-glycerol 3-phosphate(1-oleyl-2-lyso-phosphatidate , 1-palmitoylglycerol 3-phosphate , 1-stearoyl-sn-glycerol 3-phosphate). This can be achieve by a sn-glycerol-3-phosphate 1-0-acyltransferase that interacts either with a long-chain acyl-CoA or with an acyl-[acp]. The 1-acyl-sn-glycerol 3-phosphate is transformed into a 1,2-diacyl-sn-glycerol 3-phosphate through a 1-acylglycerol-3-phosphate O-acyltransferase. This compound is then converted into a CPD-diacylglycerol through a CTP (phosphatidate cytididyltransferase. CPD-diacylglycerol can be transformed either to a L-1-phosphatidylserine or a L-1-phosphatidylglycerol-phosphate through a phosphatidylserine synthase or a phosphatidylglycerophosphate synthase respectively. The L-1-phosphatidylserine transforms into L-1-phosphatidylethanolamine through a phosphatidylserine decarboxylase, o the other hand L-1-phosphatidylglycerol-phosphate gets transformed into a L-1-phosphatidyl-glycerol through a phosphatidylglycerophosphatase. These 2 products combines produce a cardiolipin and a ethanolamine. The L-1 phosphatidyl-glycerol can also interact with cardiolipin synthase resulting in a glycerol and a cardiolipin.

Proteins:
Glycerol-3-phosphate dehydrogenase [NAD(P)+] (gpsA, P0A6S7); Glycerol-3-phosphate acyltransferase (plsB, P0A7A7); 1-acyl-sn-glycerol-3-phosphate acyltransferase (plsC, P26647); Phosphatidate cytidylyltransferase (cdsA, P0ABG1); CDP-diacylglycerol--serine O-phosphatidyltransferase (pssA, P23830); Phosphatidylserine decarboxylase proenzyme (psd, P0A8K1); CDP-diacylglycerol--glycerol-3-phosphate 3-phosphatidyltransferase (pgsA, P0ABF8); Phosphatidylglycerophosphatase B (pgpB, P0A924); Phosphatidylglycerophosphatase A (pgpA, P18200); Cardiolipin synthase C (clsC, P75919)

Metabolites:
CDP-DG(12:0/14:1(9Z)); Cytidine monophosphate; Cytidine triphosphate; DG(12:0/14:1(9Z)/0:0); Dihydroxyacetone phosphate; Ethanolamine; Glycerol 3-phosphate; L-Serine; Lauroyl-CoA; LysoPA(12:0/0:0); NADP; NADPH; PE(12:0/14:1(9Z)); PG(12:0/14:1(9Z)); PGP(12:0/14:1(9Z)); PS(12:0/14:1(9Z))

Reactions among these elements:
1. Dihydroxyacetone phosphate + Hydrogen Ion + NADPH => NADP + Glycerol 3-phosphate; catalyst: glycerol-3-phosphate dehydrogenase (aerobic) (gpsA)
2. CDP-DG(12:0/14:1(9Z)) + Glycerol 3-phosphate => PGP(12:0/14:1(9Z)) + Hydrogen Ion + Cytidine monophosphate; catalyst: CDP-diacylglycerol--glycerol-3-phosphate 3-phosphatidyltransferase
3. Lauroyl-CoA + Glycerol 3-phosphate => Coenzyme A + LysoPA(12:0/0:0); catalyst: Glycerol-3-phosphate acyltransferase, glycerol-3-phosphate acyltransferase (plsB)

References:
PMID 26443744

Pathway: Phospholipid Biosynthesis CL(12:0/14:1(9Z)/15:1(9Z)/29:0) (PW758129)